One subsystem of Roseibacterium-elongatum (paromita98/RECONSTRUCTION-OF-GENOME-SCALE-METABOLIC-MODEL), a genome-scale metabolic model of Roseicyclus elongatus: 5 reactions and 3 genes.

1. geranylgeranyl reductase, EC 1.3.1.83
   3 H+ + 3 NADPH + Geranylgeranyl diphosphate => 3 NADP + Phytyl diphosphate  (cytosol)
   Genes: NZ_CP004372_1_1079464_1078298

2. chlorophyllide-a:phytyl-diphosphate phytyltransferase, EC 2.5.1.62
   H+ + Phytyl diphosphate + Chlorophyllide <=> PPi + Chlorophyll a  (cytosol)

3. chlorophyllide-b:phytyl-diphosphate phytyltransferase, EC 2.5.1.62
   Phytyl diphosphate + Chlorophyllide b <=> PPi + H+ + Chlorophyll b  (cytosol)

4. chlorophyllide-a:NADP+ oxidoreductase, EC 1.3.1.75
   H+ + NADPH + Divinyl chlorophyllide a => NADP + Chlorophyllide  (cytosol)
   Genes: NZ_CP004372_1_3553759_3554583 or NZ_CP004372_1_783517_782663

5. chlorophyllide-a:NADP+ oxidoreductase, EC 1.3.1.75
   H+ + NADPH + Divinylprotochlorophyllide => NADP + Protochlorophyllide  (cytosol)
   Genes: NZ_CP004372_1_3553759_3554583 or NZ_CP004372_1_783517_782663

Genes: NZ_CP004372_1_1079464_1078298, NZ_CP004372_1_3553759_3554583, NZ_CP004372_1_783517_782663

Subsystem: chlorophyll a biosynthesis II